585530.3 (emmamglass/ProbioticsAndWomensHealth): Galactose metabolism
Organism: Brevibacterium mcbrellneri ATCC 49030
3 reactions and 4 genes.
The model file names no subsystems; reactions are grouped by the subsystem or pathway that their identifiers have in BiGG, VMH, KEGG or MetaCyc, so a group may be only a fragment of its pathway.
Gene identifiers with a prefix, such as taz:TREAZ_1406, appear to be sequence matches in KEGG and can belong to other species.

- UDP-glucose ⇌ UDP-galactose in the cytosol. 4-epimerase (EC 5.1.3.2), encoded by taz:TREAZ_1406 or bly:A2T55_13720.
- Sucrose + H2O ⇌ D-Fructose + ALPHA-D-GLUCOSE in the cytosol. Sucrose Alpha-Glucohydrolase (EC 3.2.1.10, 3.2.1.20, 3.2.1.26), encoded by dco:SAMEA4475696_1400.
- D-Tagatose 6-phosphate + ATP ⇌ D-Tagatose 1,6-biphosphate + ADP + H+ in the cytosol. ATP:D-tagatose-6-phosphate 1-phosphotransferase (EC 2.7.1.11, 2.7.1.144, 2.7.1.56), encoded by bri:FDF13_00490.